Histidine metabolism in Tepidanaerobacter acetatoxydans (strain DSM 21804 / JCM 16047 / Re1)
Subsystem of Path2Models BMID000000140521, a genome-scale metabolic model of Tepidanaerobacter acetatoxydans (strain DSM 21804 / JCM 16047 / Re1). It holds 15 reactions and 14 genes.
The model assigns no subsystems; reactions are grouped by the KEGG pathway of their KEGG reaction, so a group may be only a fragment of its pathway. Arrows are two-way because the pipeline did not curate directions.

- H(+) + H2O + 4-Imidazolone-5-propanoate ⇌ H(+) + N-formimidoyl-L-glutamate(1-) in the intracellular. 4-imidazolone-5-propanoate amidohydrolase (EC 3.5.2.7), encoded by TepRe1_0776.
- L-glutamate + 5-formimidoyltetrahydrofolate(2-) ⇌ N-formimidoyl-L-glutamate(1-) + (6S)-5,6,7,8-tetrahydrofolate in the intracellular. 5-Formiminotetrahydrofolate:L-glutamate N-formiminotransferase (EC 2.1.2.5, 4.3.1.4), encoded by TepRe1_0775.
- H2O + N-formimidoyl-L-glutamate(1-) ⇌ formamide + L-glutamate in the intracellular. N-Formimino-L-glutamate formiminohydrolase (EC 3.5.3.8), encoded by TepRe1_0775.
- 3-(imidazol-4-yl)-2-oxopropyl phosphate(2-) + L-glutamate ⇌ L-histidinol phosphate(1-) + 2-oxoglutarate in the intracellular. 5-Amino-2-oxopentanoate:2-oxoglutarate aminotransferase (EC 2.6.1.9), encoded by TepRe1_0662 or TepRe1_2041.
- L-histidinol(1+) + phosphate ⇌ L-histidinol phosphate(1-) + H2O in the intracellular. L-Histidinol-phosphate phosphohydrolase (EC 3.1.3.15), encoded by TepRe1_0864.
- H(+) + D-erythro-1-(imidazol-4-yl)glycerol 3-phosphate(2-) + 5-amino-1-(5-phospho-D-ribosyl)imidazole-4-carboxamide(2-) + L-glutamate ⇌ 5-[(5-phospho-1-deoxy-D-ribulos-1-ylimino)methylamino]-1-(5-phospho-D-ribosyl)imidazole-4-carboxamide + L-glutamine zwitterion in the intracellular. R04558 (EC 2.4.2.-, 4.1.3.-), encoded by TepRe1_0665.
- 1-(5-phospho-D-ribosyl)-5-[(5-phospho-D-ribosylamino)methylideneamino]imidazole-4-carboxamide(4-) ⇌ 5-[(5-phospho-1-deoxy-D-ribulos-1-ylimino)methylamino]-1-(5-phospho-D-ribosyl)imidazole-4-carboxamide in the intracellular. N-(5'-Phospho-D-ribosylformimino)-5-amino-1- (5''-phospho-D-ribosyl)-4-imidazolecarboxamide ketol-isomerase (EC 5.3.1.16), encoded by TepRe1_0664.
- H(+) + 4-Imidazolone-5-propanoate ⇌ H(+) + H2O + trans-urocanate in the intracellular. 4,5-Dihydro-4-oxo-5-imidazolepropanoate hydro-lyase (EC 4.2.1.49), encoded by TepRe1_0774.
- NH4(+) + trans-urocanate ⇌ L-histidine zwitterion in the intracellular. L-histidine ammonia-lyase (urocanate-forming) (EC 4.3.1.3), encoded by TepRe1_0772.
- H2O + L-histidinal + NAD(+) ⇌ 2 H(+) + NADH(2-) + L-histidine zwitterion in the intracellular. L-histidinal:NAD+ oxidoreductase (EC 1.1.1.23), encoded by TepRe1_1016.
- H(+) + NADH(2-) + L-histidinal ⇌ L-histidinol(1+) + NAD(+) in the intracellular. L-Histidinol:NAD+ oxidoreductase (EC 1.1.1.23), encoded by TepRe1_1016.
- ATP + 5-phosphoribosyl diphosphate ⇌ diphosphate(3-) + 1-(5-phospho-D-ribosyl)-ATP in the intracellular. 1-(5-phospho-D-ribosyl)-ATP:diphosphate phospho-alpha-D-ribosyl-transferase (EC 2.4.2.17), encoded by TepRe1_0660 or TepRe1_0661.
- H(+) + diphosphate(3-) + 1-(5-phosphoribosyl)-5'-AMP ⇌ 1-(5-phospho-D-ribosyl)-ATP + H2O in the intracellular. Phosphoribosyl-ATP pyrophosphohydrolase (EC 3.6.1.31), encoded by TepRe1_0666.
- 3-(imidazol-4-yl)-2-oxopropyl phosphate(2-) + H2O ⇌ D-erythro-1-(imidazol-4-yl)glycerol 3-phosphate(2-) in the intracellular. D-erythro-1-(Imidazol-4-yl)glycerol 3-phosphate hydro-lyase (EC 4.2.1.19), encoded by TepRe1_0663.
- 1-(5-phospho-D-ribosyl)-5-[(5-phospho-D-ribosylamino)methylideneamino]imidazole-4-carboxamide(4-) ⇌ 1-(5-phosphoribosyl)-5'-AMP + H2O in the intracellular. 1-(5-phospho-D-ribosyl)-AMP 1,6-hydrolase (EC 3.5.4.19), encoded by TepRe1_0666.